# Cardiolipin Biosynthesis CL(a-13:0/a-25:0/18:2(9Z,11Z)/a-21:0)[rac] (SMP0425470)

Organism: Mus musculus
Category: Metabolite Pathway / Metabolic

## Description
Cardiolipin (CL) is an important component of the inner mitochondrial membrane where it constitutes about 20% of the total lipid composition. It is essential for the optimal function of numerous enzymes that are involved in mitochondrial energy metabolism (Wikipedia). Cardiolipin biosynthesis occurs mainly in the mitochondria, but there also exists an alternative synthesis route for CDP-diacylglycerol that takes place in the endoplasmic reticulum. This second route may supplement this pathway. All membrane-localized enzymes are coloured dark green in the image. First, dihydroxyacetone phosphate (or glycerone phosphate) from glycolysis is used by the cytosolic enzyme glycerol-3-phosphate dehydrogenase [NAD(+)] to synthesize sn-glycerol 3-phosphate. Second, the mitochondrial outer membrane enzyme glycerol-3-phosphate acyltransferase esterifies an acyl-group to the sn-1 position of sn-glycerol 3-phosphate to form 1-acyl-sn-glycerol 3-phosphate (lysophosphatidic acid or LPA). Third, the enzyme 1-acyl-sn-glycerol-3-phosphate acyltransferase converts LPA into phosphatidic acid (PA or 1,2-diacyl-sn-glycerol 3-phosphate) by esterifying an acyl-group to the sn-2 position of the glycerol backbone. PA is then transferred to the inner mitochondrial membrane to continue cardiolipin synthesis. Fourth, magnesium-dependent phosphatidate cytidylyltransferase catalyzes the conversion of PA into CDP-diacylglycerol. Fifth, CDP-diacylglycerol--glycerol-3-phosphate 3-phosphatidyltransferase synthesizes phosphatidylglycerophosphate (PGP). Sixth, phosphatidylglycerophosphatase and protein-tyrosine phosphatase dephosphorylates PGP to form phosphatidylglycerol (PG). Last, cardiolipin synthase catalyzes the synthesis of cardiolipin by transferring a phosphatidyl group from a second CDP-diacylglycerol to PG. It requires a divalent metal cation cofactor.

## References
PMID 3027100, PMID 3755721, PMID 3015943, PMID 1721057, PMID 16682971, PMID 16141072